MegaModel for ASV00594;seqs=30734;samples=210 from 1 members (ModelSEED/MicrobiomeNotebooks): COA SYNTHESIS
Organism: [Eubacterium] siraeum DSM 15702
3 reactions and 3 genes.
The model file names no subsystems; reactions are grouped by the subsystem or pathway that their identifiers have in BiGG, VMH, KEGG or MetaCyc, so a group may be only a fragment of its pathway.

1. 2 dehydropantoate 2 reductase (DPRr), EC 1.1.1.169
   2-Dehydropantoate + H+ + NADPH ⇌ (R)-Pantoate + NADP+  (cytosol)
   Genes: 428128.7.peg.1808

2. ATP:Pantothenate 4-Phosphotransferase (r0578), EC 2.7.1.33
   pantetheine + ATP ⇌ ADP + H+ + Pantetheine 4-phosphate  (cytosol)
   Genes: 428128.7.1630_9.peg

3. Phosphopantetheine Adenylyltransferase (Ec 2.7.7.3) (PTPAT)
   ATP + H+ + Pantetheine 4-phosphate → Dephospho-CoA + Diphosphate  (cytosol)
   Genes: 428128.7.321_15.peg